# Butanoate metabolism - Serratia sp. MYb239
KEGG pathway serm00650
Organism: Serratia sp. MYb239 (Prokaryotes > Bacteria > Enterobacteria > Serratia)
Projected from a reference pathway through KEGG orthologs, so not all of it need apply to this organism.
Class: Metabolism > Carbohydrate metabolism

[GABA (gamma-Aminobutyrate) shunt (module M00027, partly present)]
(1) L-Glutamate => 4-Aminobutanoate. Reaction R00261. No gene is listed for this step.
(2) 4-Aminobutanoate <=> Succinate semialdehyde. 4-Aminobutanoate + 2-Oxoglutarate <=> Succinate semialdehyde + L-Glutamate (R01648, EC 2.6.1.19). Catalysed by 4-aminobutyrate aminotransferase: CLM71_20760.
(3) Succinate semialdehyde => Succinate. Succinate semialdehyde + NAD+ + H2O <=> Succinate + NADH + H+ (R00713, EC 1.2.1.16). Catalysed by succinate-semialdehyde dehydrogenase / glutarate-semialdehyde dehydrogenase: CLM71_11590, gabD (CLM71_20755). Alternatively: Succinate semialdehyde + NADP+ + H2O <=> Succinate + NADPH + H+ (R00714, EC 1.2.1.16, 1.2.1.79). Catalysed by succinate-semialdehyde dehydrogenase / glutarate-semialdehyde dehydrogenase: CLM71_11590, gabD.

[Further reactions]
Succinate <=> Fumarate. Quinone + Succinate <=> Hydroquinone + Fumarate (R02164, EC 1.3.5.1). Catalysed by succinate dehydrogenase flavoprotein subunit: CLM71_05760; succinate dehydrogenase iron-sulfur subunit: sdhB (CLM71_05765); succinate dehydrogenase cytochrome b subunit: CLM71_05750; succinate dehydrogenase membrane anchor subunit: sdhD (CLM71_05755); succinate dehydrogenase flavoprotein subunit: CLM71_01645; succinate dehydrogenase iron-sulfur subunit: CLM71_01640; succinate dehydrogenase subunit C: CLM71_01635; succinate dehydrogenase subunit D: CLM71_01630.
Pyruvate => Acetyl-CoA. Acetyl-CoA + Formate <=> CoA + Pyruvate (R00212, EC 2.3.1.54). Catalysed by formate C-acetyltransferase: pflB (CLM71_07815).
Pyruvate => (S)-2-Acetolactate. (S)-2-Acetolactate + CO2 <=> 2 Pyruvate (R00226, EC 2.2.1.6). Catalysed by acetolactate synthase I/II/III large subunit: ilvB (CLM71_03340), CLM71_03410, CLM71_22795, CLM71_16310, CLM71_19200, CLM71_17005; acetolactate synthase I/III small subunit: CLM71_03335, CLM71_03415; acetolactate synthase II small subunit: CLM71_22790.
(S)-2-Acetolactate => (R)-Acetoin. (S)-2-Acetolactate <=> (R)-Acetoin + CO2 (R02948, EC 4.1.1.5). Catalysed by acetolactate decarboxylase: budA (CLM71_17010).
(R)-Acetoin <=> (R,R)-Butane-2,3-diol. (R,R)-Butane-2,3-diol + NAD+ <=> (R)-Acetoin + NADH + H+ (R02946, EC 1.1.1.4). Catalysed by meso-butanediol dehydrogenase / (S,S)-butanediol dehydrogenase / diacetyl reductase: CLM71_19885.
Diacetyl => (R)-Acetoin. (R)-Acetoin + NAD+ <=> Diacetyl + NADH + H+ (R02855, EC 1.1.1.303). Catalysed by meso-butanediol dehydrogenase / (S,S)-butanediol dehydrogenase / diacetyl reductase: CLM71_19885.
Diacetyl => (S)-Acetoin. Diacetyl + NADH + H+ <=> (S)-Acetoin + NAD+ (R09078, EC 1.1.1.304). Catalysed by meso-butanediol dehydrogenase / (S,S)-butanediol dehydrogenase / diacetyl reductase: CLM71_19885; meso-butanediol dehydrogenase / (S,S)-butanediol dehydrogenase / diacetyl reductase: CLM71_09370.
(S)-Acetoin <=> (S,S)-Butane-2,3-diol. (S,S)-Butane-2,3-diol + NAD+ <=> (S)-Acetoin + NADH + H+ (R03707, EC 1.1.1.76). Catalysed by meso-butanediol dehydrogenase / (S,S)-butanediol dehydrogenase / diacetyl reductase: CLM71_19885; meso-butanediol dehydrogenase / (S,S)-butanediol dehydrogenase / diacetyl reductase: CLM71_09370.
Pyruvate => Acetyl-CoA. 2 Reduced ferredoxin + Acetyl-CoA + CO2 + 2 H+ <=> 2 Oxidized ferredoxin + Pyruvate + CoA (R01196, EC 1.2.7.1). Catalysed by pyruvate-ferredoxin/flavodoxin oxidoreductase: nifJ (CLM71_11130).
Butanal => Butanoyl-CoA. Butanal + CoA + NAD+ <=> Butanoyl-CoA + NADH + H+ (R01172, EC 1.2.1.10). Catalysed by acetaldehyde dehydrogenase (acetylating): CLM71_02390; acetaldehyde dehydrogenase / alcohol dehydrogenase: CLM71_12740.
Crotonoyl-CoA => Butanoyl-CoA. Butanoyl-CoA + NAD+ <=> Crotonoyl-CoA + NADH + H+ (R01171, EC 1.3.1.44). Catalysed by enoyl-[acyl-carrier protein] reductase / trans-2-enoyl-CoA reductase (NAD+): CLM71_11270.
Crotonoyl-CoA <=> (S)-3-Hydroxybutanoyl-CoA. (S)-3-Hydroxybutanoyl-CoA <=> Crotonoyl-CoA + H2O (R03026, EC 4.2.1.17). Catalysed by enoyl-CoA hydratase: CLM71_14985; 3-hydroxyacyl-CoA dehydrogenase / enoyl-CoA hydratase / 3-hydroxybutyryl-CoA epimerase: fadJ (CLM71_16725); 3-hydroxyacyl-CoA dehydrogenase / enoyl-CoA hydratase / 3-hydroxybutyryl-CoA epimerase / enoyl-CoA isomerase: fadB (CLM71_01265).
(S)-3-Hydroxybutanoyl-CoA <=> Acetoacetyl-CoA. (S)-3-Hydroxybutanoyl-CoA + NAD+ <=> Acetoacetyl-CoA + NADH + H+ (R01975, EC 1.1.1.35). Catalysed by 3-hydroxyacyl-CoA dehydrogenase / enoyl-CoA hydratase / 3-hydroxybutyryl-CoA epimerase: fadJ; 3-hydroxyacyl-CoA dehydrogenase / enoyl-CoA hydratase / 3-hydroxybutyryl-CoA epimerase / enoyl-CoA isomerase: fadB.
(S)-3-Hydroxybutanoyl-CoA <=> Acetoacetyl-CoA. (S)-3-Hydroxybutanoyl-CoA + NADP+ <=> Acetoacetyl-CoA + NADPH + H+ (R01976, EC 1.1.1.157). Catalysed by 3-hydroxybutyryl-CoA dehydrogenase: CLM71_02635, CLM71_14995.
(S)-3-Hydroxybutanoyl-CoA <=> (R)-3-Hydroxybutanoyl-CoA (R03276, EC 5.1.2.3). Catalysed by 3-hydroxyacyl-CoA dehydrogenase / enoyl-CoA hydratase / 3-hydroxybutyryl-CoA epimerase: fadJ; 3-hydroxyacyl-CoA dehydrogenase / enoyl-CoA hydratase / 3-hydroxybutyryl-CoA epimerase / enoyl-CoA isomerase: fadB.
meso-2,3-Butanediol <=> (R)-Acetoin. meso-2,3-Butanediol + NAD+ <=> (R)-Acetoin + NADH + H+ (R10505, EC 1.1.1.-). Catalysed by meso-butanediol dehydrogenase / (S,S)-butanediol dehydrogenase / diacetyl reductase: CLM71_19885; meso-butanediol dehydrogenase / (S,S)-butanediol dehydrogenase / diacetyl reductase: CLM71_09370.
